# Cardiolipin Biosynthesis CL(18:1(9Z)/16:0/20:5(5Z,8Z,11Z,14Z,17Z)/20:3(11Z,14Z,17Z)) (SMP0214182)

Organism: Homo sapiens
Category: Metabolite Pathway / Metabolic

## Description
Cardiolipin (CL) is an important component of the inner mitochondrial membrane where it constitutes about 20% of the total lipid composition. It is essential for the optimal function of numerous enzymes that are involved in mitochondrial energy metabolism (Wikipedia). Cardiolipin biosynthesis occurs mainly in the mitochondria, but there also exists an alternative synthesis route for CDP-diacylglycerol that takes place in the endoplasmic reticulum. This second route may supplement this pathway. All membrane-localized enzymes are coloured dark green in the image. First, dihydroxyacetone phosphate (or glycerone phosphate) from glycolysis is used by the cytosolic enzyme glycerol-3-phosphate dehydrogenase [NAD(+)] to synthesize sn-glycerol 3-phosphate. Second, the mitochondrial outer membrane enzyme glycerol-3-phosphate acyltransferase esterifies an acyl-group to the sn-1 position of sn-glycerol 3-phosphate to form 1-acyl-sn-glycerol 3-phosphate (lysophosphatidic acid or LPA). Third, the enzyme 1-acyl-sn-glycerol-3-phosphate acyltransferase converts LPA into phosphatidic acid (PA or 1,2-diacyl-sn-glycerol 3-phosphate) by esterifying an acyl-group to the sn-2 position of the glycerol backbone. PA is then transferred to the inner mitochondrial membrane to continue cardiolipin synthesis. Fourth, magnesium-dependent phosphatidate cytidylyltransferase catalyzes the conversion of PA into CDP-diacylglycerol. Fifth, CDP-diacylglycerol--glycerol-3-phosphate 3-phosphatidyltransferase synthesizes phosphatidylglycerophosphate (PGP). Sixth, phosphatidylglycerophosphatase and protein-tyrosine phosphatase dephosphorylates PGP to form phosphatidylglycerol (PG). Last, cardiolipin synthase catalyzes the synthesis of cardiolipin by transferring a phosphatidyl group from a second CDP-diacylglycerol to PG. It requires a divalent metal cation cofactor.

## Reactions among these elements
1. Cytidine triphosphate + PA(18:1(9Z)/16:0) => Pyrophosphate + CDP-DG(18:1(9Z)/16:0); catalyst: Phosphatidate cytidylyltransferase 2 (CDS2)
2. Dihydroxyacetone phosphate + NADH => Glycerol 3-phosphate + NAD; catalyst: Glycerol-3-phosphate dehydrogenase [NAD(+)], cytoplasmic (GPD1)
3. CDP-DG(18:1(9Z)/16:0) + Glycerol 3-phosphate => PGP(18:1(9Z)/16:0) + Cytidine monophosphate; catalyst: CDP-diacylglycerol--glycerol-3-phosphate 3-phosphatidyltransferase, mitochondrial (PGS1)
4. Oleoyl-CoA + Glycerol 3-phosphate => Coenzyme A + LysoPA(18:1(9Z)/0:0); catalyst: Glycerol-3-phosphate acyltransferase (GPAM), glycerol-3-phosphate acyltransferase

## Proteins
Glycerol-3-phosphate dehydrogenase [NAD(+)], cytoplasmic (GPD1, P21695); 1-Acyl-sn-glycerol-3-phosphate acyltransferase epsilon (AGPAT5, Q9NUQ2); Phosphatidate cytidylyltransferase 2 (CDS2, O95674); CDP-diacylglycerol--glycerol-3-phosphate 3-phosphatidyltransferase, mitochondrial (PGS1, Q32NB8); Phosphatidylglycerophosphatase and protein-tyrosine phosphatase 1 (PTPMT1, Q8WUK0); Cardiolipin synthase (CRLS1, Q9UJA2); Glycerol-3-phosphate acyltransferase

## Genes in the diagram
GPAM

## Metabolites
CDP-DG(18:1(9Z)/16:0); Coenzyme A; Cytidine monophosphate; Cytidine triphosphate; Dihydroxyacetone phosphate; Glycerol 3-phosphate; Hydrogen Ion; LysoPA(18:1(9Z)/0:0); NAD; NADH; Oleoyl-CoA; PA(18:1(9Z)/16:0); PG(16:0/16:0); PGP(18:1(9Z)/16:0); Phosphate; Pyrophosphate; Water

## References
PMID 16678169, PMID 21173190, PMID 22409430, PMID 18238778, PMID 16460752, PMID 24549054, PMID 7772607, PMID 14702039, PMID 17974005